Valine, leucine, and isoleucine metabolism in Homo sapiens
Subsystem of blankName (saracardoso/Metabolic_Models), a genome-scale metabolic model of Homo sapiens. It holds 52 reactions and 48 genes.

reaction | equation | compartment | EC | gene rule | PMID
MAR03747 | AKG + valine => 3-methyl-2-oxobutyrate + glutamate | cytosol | 2.6.1.42 | BCAT1 | -
Formation of 2-Hydroxy-Isovalerate | 3-methyl-2-oxobutyrate + H+ + NADH <=> NAD+ + 2-Hydroxy-Isovalerate | cytosol | 1.1.1.27 | (LDHB and LDHA) or LDHB or LDHA or UEVLD or LDHC or LDHAL6A or LDHAL6B | 1429566
MAR03777 | AKG + isoleucine => 2-oxo-3-methylvalerate + glutamate | cytosol | 2.6.1.42 | BCAT1 | -
Formation of 2-Hydroxy-3-Methyl-Valerate | 2-oxo-3-methylvalerate + H+ + NADH <=> NAD+ + 2-Hydroxy-3-Methyl-Valerate | cytosol | 1.1.1.27 | (LDHB and LDHA) or LDHB or LDHA or UEVLD or LDHC or LDHAL6A or LDHAL6B | 1429566
MAR04797 | 2-methyl-3-oxopropanoate + H2O + NAD+ => 2 H+ + methylmalonate + NADH | cytosol | 1.2.1.3 | ALDH3A2 or ALDH2 or ALDH1B1 or ALDH9A1 or ALDH7A1 | 10947204, 10989432, 1527093, 16683190, 8120000, 8155713, 8634152, 9787093 Closed in the default model.
MAR06923 | AKG + leucine => 4-methyl-2-oxopentanoate + glutamate | cytosol | 2.6.1.42, 2.6.1.6 | BCAT1 | -
MAR06924 | 4-methyl-2-oxopentanoate + O2 => beta-hydroxy-beta-methylbutyrate + CO2 | cytosol | 1.13.11.- | ALOXE3 or ALOX12B or IDO2 | 11027593, 11027593, 11027593, 11027593
MAR03769 | 3-methylcrotonyl-CoA + ubiquinol <=> isovaleryl-CoA + ubiquinone | mitochondria | 1.3.8.4 | IVD | 3597357, 9214289
MAR03773 | 3-methylcrotonyl-CoA + ATP + HCO3- => 3-methylglutaconyl-CoA + ADP + H+ + Pi | mitochondria | 6.4.1.4 | MCCC1 and MCCC2 | 11401427
MAR03775 | 3-methylglutaconyl-CoA + H2O <=> HMG-CoA | mitochondria | 4.2.1.18 | AUH | 3071703
Formation of 3-Methyl-Glutaconate | 3-methylglutaconyl-CoA + H2O => CoA + H+ + 3-Methyl-Glutaconate | mitochondria | - | - | 7603789 Closed in the default model.
MAR03790 | 2-methyl-3-oxopropanoate + H2O + O2 => H+ + H2O2 + methylmalonate | cytosol | 1.2.3.1 | AOX1 | 11569919, 16143537 Closed in the default model.
Glycine N-Acyltransferase, Phenylacetate | glycine + phenylacetyl-CoA => CoA + H+ + Phenylacetylglycine_phacgly | cytosol | 2.3.1.13 | - | - Closed in the default model.
Formation of 3-Hydroxy-3-Methyl-Glutarate | H2O + HMG-CoA => CoA + H+ + 3-Hydroxy-3-Methyl-Glutarate | cytosol | - | - | 11755680, 20470824
Formation of 3-Methyl-Glutarate | H+ + NADPH + 3-Methyl-Glutaconate => NADP+ + 3-Methyl-Glutarate | cytosol | - | - | 20882351, 21050883 Closed in the default model.
Formation of 3-Hydroxy-Isovalerate | H2O + 3-Hydroxyisovaleryl Coenzyme A => CoA + H+ + 3-Hydroxyisovaleric Acid | mitochondria | - | - | 4684367, 7116632 Closed in the default model.
MAR03206 | 2-methylacetoacetyl-CoA + CoA => acetyl-CoA + propanoyl-CoA | mitochondria | 2.3.1.16 | HADHA and HADHB and ACAA2 | 10064897, 1121274, 15043762, 2575092, 6378901, 7958339
Acetylation of Isoleucine | acetyl-CoA + isoleucine => CoA + H+ + Acetyl Isoleucine (Chemspider Id: 9964364) | mitochondria | - | - | 24816252 Closed in the default model.
Acetylation of Leucine | acetyl-CoA + leucine => CoA + H+ + N-Acetylleucine | mitochondria | - | - | 24816252 Closed in the default model.
MAR03208 | ATP + HCO3- + propanoyl-CoA => ADP + H+ + methylmalonyl-CoA + Pi | mitochondria | 6.4.1.3 | PCCB and PCCA | 2740237, 6765947 Closed in the default model.
MAR03213 | methylmalonyl-CoA => (R)-methylmalonyl-CoA | mitochondria | 5.1.99.1 | MCEE | 11481338, 2862845, 3071715, 13934211, 11481338
MAR03215 | (R)-methylmalonyl-CoA => succinyl-CoA | mitochondria | 5.4.99.2 | MMUT | 2453061, 6124211, 9285782
MAR08787 | H+ + methylmalonyl-CoA => CO2 + propanoyl-CoA | mitochondria | 4.1.1.9 | MLYCD | - Closed in the default model.
MAR03211 | propanoyl-CoA + ubiquinone => acrylyl-CoA + ubiquinol | mitochondria | 1.3.8.7 | ACADM | 10502673, 3597357, 4062874
MAR03796 | AMP + H+ + propanoyl-CoA => CoA + propinol adenylate | mitochondria | 6.2.1.1, 6.2.1.17 | ACSS3 or ACSS2 or ACSS1 | 10843999, 1924964, 2009071, 2884217, 7341659 Closed in the default model.
(S)-Methylmalonyl Coenzyme A Hydrolase | H2O + methylmalonyl-CoA <=> CoA + H+ + methylmalonate | mitochondria | 3.1.2.17 | - | 3071714, 6885824
MAR03763 | CoA + H+ + methylmalonate => (R)-methylmalonyl-CoA + H2O | mitochondria | 3.1.2.17, 1.2.1.18 | ALDH6A1 | 3071714, 6885824 Closed in the default model.
MAR03744 | AKG + valine => 3-methyl-2-oxobutyrate + glutamate | mitochondria | 2.6.1.42 | BCAT2 | 12234469, 12504794, 8938168, 9681479, 974100
MAR03748 | 3-methyl-2-oxobutyrate + CoA + NAD+ => CO2 + isobutyryl-CoA + NADH | mitochondria | 1.2.1.25 | BCKDHB and TMEM91 and BCKDHA | -
MAR06417 | CoA + S-(2-methylpropanoyl)-dihydrolipoamide <=> dihydrolipoamide + isobutyryl-CoA | mitochondria | 2.3.1.168 | DBT | 9665099, 2699399, 9665099, 2699399
MAR03751 | isobutyryl-CoA + ubiquinone => methacrylyl-CoA + ubiquinol | mitochondria | 1.3.8.1, 1.3.99.12 | ACADS or ACADSB | 12855692, 6401712, 6874697, 3597357
MAR03753 | H2O + methacrylyl-CoA => 3-hydroxyisobutyryl-CoA | mitochondria | 4.2.1.17 | HADHA and EHHADH and ECHS1 | 10671535, 12467702
MAR03755 | 3-hydroxyisobutyryl-CoA + H2O => 3-hydroxyisobutyrate + CoA + H+ | mitochondria | 3.1.2.4 | HIBCH | 11580916, 8188708
MAR03757 | 3-hydroxyisobutyrate + NAD+ => 2-methyl-3-oxopropanoate + H+ + NADH | mitochondria | 1.1.1.31, 1.1.1.35 | HSD17B10 or HIBADH or HADH | 10329704, 10989433, 16466957, 16794601, 6773478, 8313870, 8687463
MAR03761 | 2-methyl-3-oxopropanoate + CoA + NAD+ => (R)-methylmalonyl-CoA + H+ + NADH | mitochondria | 1.2.1.18 | ALDH6A1 | 10989432, 2768248 Closed in the default model.
MAR03795 | 2-methyl-3-oxopropanoate + CoA + NAD+ => CO2 + NADH + propanoyl-CoA | mitochondria | 1.2.1.27 | ALDH6A1 | 10989432, 1527093, 2768248, 8120000 Closed in the default model.
MAR08088 | 2-methyl-3-oxopropanoate + glutamate <=> AKG + L-3-amino-isobutanoate | mitochondria | 2.6.1.22 | ABAT | -
MAR03778 | AKG + isoleucine => 2-oxo-3-methylvalerate + glutamate | mitochondria | 2.6.1.42 | BCAT2 | 12234469, 12504794, 8938168, 9681479, 974100
MAR06419 | 2-oxo-3-methylvalerate + H+ + lipoamide => CO2 + S-(2-methylbutanoyl)-dihydrolipoamide | mitochondria | 1.2.4.4 | BCKDHB and TMEM91 and BCKDHA | 11839747, 12387880, 15576032
MAR06420 | CoA + S-(2-methylbutanoyl)-dihydrolipoamide => 2-methylbutyryl-CoA + dihydrolipoamide | mitochondria | 2.3.1.168 | DBT | 1943690
MAR03783 | 2-methylbutyryl-CoA + ubiquinone <=> tiglyl-CoA + ubiquinol | mitochondria | 1.3.8.1, 1.3.99.12 | ACADS or ACADSB | 6401712
MAR03785 | H2O + tiglyl-CoA => (S)-3-hydroxy-2-methylbutyryl-CoA | mitochondria | 4.2.1.17 | HADHA and EHHADH and ECHS1 | 10671535, 12467702
MAR03823 | (S)-3-hydroxy-2-methylbutyryl-CoA + NAD+ <=> 2-methylacetoacetyl-CoA + H+ + NADH | mitochondria | 1.1.1.178, 1.1.1.35 | HSD17B10 or HADH | 10329704, 7639524, 8687463
Formation of 2-Methyl-3-Hydroxy-Butyrate | (S)-3-hydroxy-2-methylbutyryl-CoA + H2O => CoA + H+ + 2-Methyl-3-Hydroxy-Butyrate | mitochondria | - | - | 10755375, 1861461, 8487503 Closed in the default model.
MAR03780 | 2-oxo-3-methylvalerate + CoA + NAD+ => 2-methylbutyryl-CoA + CO2 + NADH | mitochondria | 1.2.1.25 | BCKDHB and TMEM91 and BCKDHA | -
MAR03792 | 2-methyl-3-oxopropanoate + glutamate => AKG + D-3-amino-isobutanoate | mitochondria | 2.6.1.22, 2.6.1.40 | AGXT2 or ABAT | 5773299 Closed in the default model.
MAR03765 | AKG + leucine => 4-methyl-2-oxopentanoate + glutamate | mitochondria | 2.6.1.42, 2.6.1.6 | BCAT2 | 12234469, 12504794, 8938168, 9681479, 974100
MAR06421 | 4-methyl-2-oxopentanoate + H+ + lipoamide => CO2 + S-(3-methylbutanoyl)-dihydrolipoamide | mitochondria | 1.2.4.4 | BCKDHB and TMEM91 and BCKDHA | 11839747, 12387880, 15576032
MAR06422 | CoA + S-(3-methylbutanoyl)-dihydrolipoamide => dihydrolipoamide + isovaleryl-CoA | mitochondria | 2.3.1.168 | DBT | 1943690
MAR03767 | 4-methyl-2-oxopentanoate + CoA + NAD+ => CO2 + isovaleryl-CoA + NADH | mitochondria | 1.2.1.25 | BCKDHB and TMEM91 and BCKDHA | -
MAR03759 | 2-methyl-3-oxopropanoate + H2O + NAD+ => 2 H+ + methylmalonate + NADH | mitochondria | 1.2.1.3, 1.2.3.1 | ALDH3A2 or ALDH2 or ALDH1B1 or AOX1 or ALDH9A1 or ALDH7A1 | 10947204, 10989432, 1527093, 16683190, 8120000, 8155713, 8634152, 9787093
MAR06416 | 3-methyl-2-oxobutyrate + H+ + lipoamide => CO2 + S-(2-methylpropanoyl)-dihydrolipoamide | mitochondria | 1.2.4.4 | BCKDHB and TMEM91 and BCKDHA | 11839747, 12387880, 15576032

Genes: HADHA, HADHB, ACAA2, PCCB, PCCA, ACADM, MCEE, MMUT, BCAT1, BCAT2, HSD17B10, HIBADH, HADH, ALDH6A1, ALDH3A2, ALDH2, ALDH1B1, ALDH9A1, ALDH7A1, DBT, BCKDHB, TMEM91, BCKDHA, ALOXE3, ALOX12B, IDO2, ABAT, MLYCD, ACADS, ACADSB, EHHADH, ECHS1, HIBCH, AOX1, IVD, MCCC1, MCCC2, AUH, AGXT2, ACSS3, ACSS2, ACSS1, LDHB, LDHA, UEVLD, LDHC, LDHAL6A, LDHAL6B